Citric Acid Cycle in Anaerotignum lactatifermentans DSM 14214
Subsystem of EMBL GEMs Anaerotignum lactatifermentans DSM 14214, a genome-scale metabolic model of Anaerotignum lactatifermentans DSM 14214. It holds 5 reactions and 3 genes.
The model file names no subsystems; reactions are grouped by the subsystem or pathway that their identifiers have in BiGG, VMH, KEGG or MetaCyc, so a group may be only a fragment of its pathway.

1. Citrate synthase, EC 2.3.3.3
   Acetyl-CoA + H2O + Oxaloacetate => Citrate + CoA + H+  (cytosol)
   Genes: WP_072853638.1

2. Aconitase, EC 4.2.1.3
   Citrate <=> Isocitrate  (cytosol)
   Genes: WP_072853636.1

3. Aconitase (half-reaction B, Isocitrate hydro-lyase), EC 4.2.1.3
   Cis-Aconitate + H2O <=> Isocitrate  (cytosol)
   Genes: WP_072853636.1

4. Aconitase (half-reaction A, Citrate hydro-lyase), EC 4.2.1.3
   Citrate <=> Cis-Aconitate + H2O  (cytosol)
   Genes: WP_072853636.1

5. Fumarase, EC 4.2.1.2
   Fumarate + H2O <=> L-Malate  (cytosol)
   Genes: WP_072849374.1

Genes: WP_072853636.1, WP_072853638.1, WP_072849374.1